One subsystem of Generated by homology with MetaCyc database (JunGeng/Microbiota-D3), a genome-scale metabolic model of an organism or community that the file does not name: 15 reactions and 5 genes.

1. (R)-3-hydroxypalmitoyl-[acyl-carrier-protein]:NADP+ oxidoreductase;(R)-3-hydroxypalmitoyl-[acp] reductase, EC 2.3.1.86, 2.3.1.85, 1.1.1.100
   3-oxohexadecanoyl-acp + NADPH + H+ => NADP+ + O-(S-3R-hydroxyhexadecanoylpantetheine-4'-phosphoryl)-L-serine residue  (system)
   Genes: WP_012740553.1 or WP_041687903.1

2. (R)-3-hydroxypalmitoyl-ACP dehydratase;3-hydroxypalmitoyl-[acp] dehydratase;(3R)-3-hydroxypalmitoyl-[acyl-carrier protein] dehydratase, EC 2.3.1.86, 2.3.1.85, 4.2.1.59
   O-(S-3R-hydroxyhexadecanoylpantetheine-4'-phosphoryl)-L-serine residue => (2E)-Hexadecenoyl-[acp] + H2O  (system)
   Genes: WP_012740552.1
   Evidence: PMID 4881058

3. (R)-3-hydroxyhexanoyl-[acyl-carrier-protein]:NADP+ oxidoreductase;(R)-3-hydroxyhexanoyl-[acp] reductase, EC 2.3.1.86, 2.3.1.85, 1.1.1.100
   3-Oxohexanoyl-[acp] + NADPH + H+ => NADP+ + D-3-Hydroxyhexanoyl-[acp]  (system)
   Genes: WP_012740553.1 or WP_041687903.1

4. (R)-3-hydroxyhexanoyl-[acp] dehydratase;(3R)-3-hydroxyhexanoyl-[acyl-carrier protein] dehydratase;(R)3-hydroxyhexanoyl-[acp]-[acyl-carrier protein]hydro-lyase (trans-hex-2-enoyl-[acyl-carrier-protein]-forming), EC 2.3.1.86, 2.3.1.85, 4.2.1.59
   D-3-Hydroxyhexanoyl-[acp] => (2E)-Hexenoyl-[acp] + H2O  (system)
   Genes: WP_012740552.1

5. acetoacetyl-[acp] reductase;acetoacyl-[acp] reductase;acetoacetyl-[acyl-carrier-protein]:NADPH+ oxidoreductase;acetoacetyl-[acyl-carrier protein] reductase;3-oxoacyl-[acyl-carrier-protein] reductase, EC 2.3.1.86, 2.3.1.85, 1.1.1.100
   Acetoacetyl-ACP + NADPH + H+ => Beta-3-hydroxybutyryl-ACPs + NADP+  (system)
   Genes: WP_012740553.1 or WP_041687903.1

6. 3-hydroxyacyl-ACP dehydratase, mitochondrial;(3R)-3-hydroxybutanoyl-[acyl-carrier-protein] dehydrase;(R)-3-hydroxybutanoyl-[acyl-carrier protein] hydro-lyase;(R)-3-hydroxybutanoyl-[acp] dehydratase;(3R)-3-hydroxybutanoyl-[acyl-carrier protein] dehydratase, EC 2.3.1.86, 2.3.1.85, 4.2.1.59
   Beta-3-hydroxybutyryl-ACPs => Crotonyl-ACPs + H2O  (system)
   Genes: WP_012740552.1

7. crotonyl-[acyl-carrier-protein] reductase (NADH);crotonyl-[acp] reductase, EC 1.3.1.9
   Crotonyl-ACPs + NADH + H+ => Butyryl-ACP + NAD+  (system)
   Genes: WP_012739946.1

8. (R)-3-hydroxydodecanoyl-[acp] reductase;(R)-3-hydroxydodecanoyl-[acyl-carrier-protein]:NADP+ oxidoreductase, EC 2.3.1.86, 2.3.1.85, 1.1.1.100
   3-oxododecanoyl-acp + NADPH + H+ => NADP+ + D-3-Hydroxydodecanoyl-[acp]  (system)
   Genes: WP_012740553.1 or WP_041687903.1

9. (3R)-3-hydroxydodecanoyl dehydratase;(R)-3-hydroxydodecanoyl-[acp] dehydratase;(3R)-3-hydroxydodecanoyl-[acyl-carrier protein] dehydratase;(R)3-hydroxydodecanoyl-[acp]-[acyl-carrier protein]hydro-lyase (trans-dodeca-2-enoyl-[acyl-carrier-protein]-forming), EC 2.3.1.86, 2.3.1.85, 4.2.1.59
   D-3-Hydroxydodecanoyl-[acp] => (2E)-Dodecenoyl-[acp] + H2O  (system)
   Genes: WP_012740552.1

10. (R)-3-hydroxydecanoyl-[acp] reductase;(R)-3-hydroxydecanoyl-[acyl-carrier-protein]:NADP+ oxidoreductase, EC 2.3.1.86, 2.3.1.85, 1.1.1.100
   3-oxodecanoyl-acp + NADPH + H+ => (R)-3-Hydroxydecanoyl-[acyl-carrier protein] + NADP+  (system)
   Genes: WP_012740553.1 or WP_041687903.1

11. (R)3-hydroxydecenoyl-[acp]-[acyl-carrier protein]hydro-lyase (trans-Delta2-decenoyl-[acyl-carrier-protein]-forming);(R)-3-hydroxydecanoyl-[acp] dehydratase;(3R)-3-hydroxydecanoyl-[acyl-carrier protein] dehydratase;3-hydroxydecanoyl-[acp] dehydrase;(3R)-3-hydroxydecanoyl-[acp] dehydratase;3-hydroxydecanoyl-[acyl-carrier-protein] dehydratase, EC 2.3.1.86, 2.3.1.85, 4.2.1.59
   (R)-3-Hydroxydecanoyl-[acyl-carrier protein] => O-(S-2E-decenoylpantetheine-4'-phosphoryl)-L-serine residue + H2O  (system)
   Genes: WP_012739942.1 or WP_012740552.1

12. (R)-3-hydroxyoctanoyl-[acyl-carrier-protein]:NADP+ oxidoreductase;(R)-3-hydroxyoctanoyl-[acp] reductase, EC 2.3.1.86, 2.3.1.85, 1.1.1.100
   3-oxooctanoyl-acp + NADPH + H+ => 3-Hydroxy-octanoyl-ACPs + NADP+  (system)
   Genes: WP_012740553.1 or WP_041687903.1

13. (R)3-hydroxyoctanoyl-[acp]-[acyl-carrier protein]hydro-lyase (trans-oct-2-enoyl-[acyl-carrier-protein]-forming);(3R)-3-hydroxyoctanoyl-[acyl-carrier protein] dehydratase;(R)-3-hydroxyoctanoyl-[acp]dehydratase;3-hydroxyoctanoyl-[acp] dehydratase;3-hydroxyoctanoyl-[acyl-carrier-protein] dehydratase, EC 2.3.1.86, 2.3.1.85, 4.2.1.59
   3-Hydroxy-octanoyl-ACPs => (2E)-Octenoyl-[acp] + H2O  (system)
   Genes: WP_012740552.1

14. (R)-3-hydroxymyristoyl-[acp] reductase;(R)-3-hydroxymyristoyl-[acyl-carrier-protein]:NADP+ oxidoreductase, EC 2.3.1.86, 2.3.1.85, 1.1.1.100
   3-oxotetradecanoyl-acp + NADPH + H+ => NADP+ + HMA  (system)
   Genes: WP_012740553.1 or WP_041687903.1

15. (3R)-3-hydroxymyristoyl-[acyl-carrier protein] dehydratase;(R)-3-hydroxymyristoyl-[acp] dehydratase;(R)3-hydroxymyristoyl-[acp]-[acyl-carrier protein]hydro-lyase (trans-tetradeca-2-enoyl-[acyl-carrier-protein]-forming), EC 2.3.1.86, 2.3.1.85, 4.2.1.59
   HMA => (2E)-Tetradecenoyl-[acp] + H2O  (system)
   Genes: WP_012740552.1

Genes: WP_012740553.1, WP_041687903.1, WP_012739942.1, WP_012740552.1, WP_012739946.1

Subsystem: palmitate biosynthesis II (bacteria and plants)